Biosynthesis of nucleotide sugars - Beggiatoa leptomitoformis
KEGG pathway blep01250
Organism: Beggiatoa leptomitoformis (Prokaryotes > Bacteria > other Gammaproteobacteria > Beggiatoa)
Genes are placed on KEGG's reference pathway by orthology. The organism may not use every step.
Class: Pathway map

UDP-MurNAc biosynthesis, Fru-6P => UDP-MurNAc (module M00995, complete in this genome):
Step 1: D-Fructose 6-phosphate => D-Glucosamine 6-phosphate. L-Glutamine + D-Fructose 6-phosphate <=> L-Glutamate + D-Glucosamine 6-phosphate (R00768, EC 2.6.1.16). Catalysed by glutamine---fructose-6-phosphate transaminase (isomerizing): glmS (AL038_09170).
Step 2: D-Glucosamine 6-phosphate => alpha-D-Glucosamine 1-phosphate. alpha-D-Glucosamine 1-phosphate <=> D-Glucosamine 6-phosphate (R02060, EC 5.4.2.10). Catalysed by phosphoglucosamine mutase: glmM (AL038_02930).
Step 3: alpha-D-Glucosamine 1-phosphate => N-Acetyl-alpha-D-glucosamine 1-phosphate. Acetyl-CoA + alpha-D-Glucosamine 1-phosphate <=> CoA + N-Acetyl-alpha-D-glucosamine 1-phosphate (R05332, EC 2.3.1.157). Catalysed by bifunctional UDP-N-acetylglucosamine pyrophosphorylase / glucosamine-1-phosphate N-acetyltransferase: glmU (AL038_10535).
Step 4: N-Acetyl-alpha-D-glucosamine 1-phosphate => UDP-N-acetyl-alpha-D-glucosamine. UTP + N-Acetyl-alpha-D-glucosamine 1-phosphate <=> Diphosphate + UDP-N-acetyl-alpha-D-glucosamine (R00416, EC 2.7.7.23). Catalysed by bifunctional UDP-N-acetylglucosamine pyrophosphorylase / glucosamine-1-phosphate N-acetyltransferase: glmU.
Step 5: UDP-N-acetyl-alpha-D-glucosamine => UDP-N-acetyl-3-(1-carboxyvinyl)-D-glucosamine. Phosphoenolpyruvate + UDP-N-acetyl-alpha-D-glucosamine <=> UDP-N-acetyl-3-(1-carboxyvinyl)-D-glucosamine + Orthophosphate (R00660, EC 2.5.1.7). Catalysed by UDP-N-acetylglucosamine 1-carboxyvinyltransferase: murA (AL038_14230).
Step 6: UDP-N-acetyl-3-(1-carboxyvinyl)-D-glucosamine => UDP-N-acetylmuramate. UDP-N-acetylmuramate + NAD+ <=> UDP-N-acetyl-3-(1-carboxyvinyl)-D-glucosamine + NADH + H+ (R03191, EC 1.3.1.98). Catalysed by UDP-N-acetylmuramate dehydrogenase: murB (AL038_00395). Alternatively: UDP-N-acetylmuramate + NADP+ <=> UDP-N-acetyl-3-(1-carboxyvinyl)-D-glucosamine + NADPH + H+ (R03192, EC 1.3.1.98). Catalysed by UDP-N-acetylmuramate dehydrogenase: murB.

ADP-LDmanHep biosynthesis, sedoheptulose-7P => ADP-LDmanHep (module M00064, complete in this genome):
Step 1: Sedoheptulose 7-phosphate <=> D-glycero-beta-D-manno-Heptose 7-phosphate (R05645, EC 5.3.1.28). Catalysed by D-sedoheptulose 7-phosphate isomerase: AL038_12200.
Step 2: D-glycero-beta-D-manno-Heptose 7-phosphate => D-glycero-beta-D-manno-Heptose 1,7-bisphosphate. ATP + D-glycero-beta-D-manno-Heptose 7-phosphate <=> ADP + D-glycero-beta-D-manno-Heptose 1,7-bisphosphate (R05646, EC 2.7.1.167). Catalysed by D-beta-D-heptose 7-phosphate kinase / D-beta-D-heptose 1-phosphate adenosyltransferase: hldE (AL038_14050).
Step 3: D-glycero-beta-D-manno-Heptose 1,7-bisphosphate => D-glycero-beta-D-manno-Heptose 1-phosphate. D-glycero-beta-D-manno-Heptose 1,7-bisphosphate + H2O <=> D-glycero-beta-D-manno-Heptose 1-phosphate + Orthophosphate (R05647, EC 3.1.3.82). Catalysed by D-glycero-D-manno-heptose 1,7-bisphosphate phosphatase: gmhB (AL038_08440).
Step 4: D-glycero-beta-D-manno-Heptose 1-phosphate => ADP-D-glycero-beta-D-manno-heptose. ATP + D-glycero-beta-D-manno-Heptose 1-phosphate <=> Diphosphate + ADP-D-glycero-beta-D-manno-heptose (R05644, EC 2.7.7.70). Catalysed by D-beta-D-heptose 7-phosphate kinase / D-beta-D-heptose 1-phosphate adenosyltransferase: hldE.
Step 5: ADP-D-glycero-beta-D-manno-heptose <=> ADP-L-glycero-beta-D-manno-heptose (R05176, EC 5.1.3.20). Catalysed by ADP-L-glycero-D-manno-heptose 6-epimerase: rfaD (AL038_14055).

dTDP-L-Rha biosynthesis, Glc-1P => dTDP-L-Rha (module M00793, complete in this genome):
Step 1: D-Glucose 1-phosphate => dTDP-glucose. dTTP + D-Glucose 1-phosphate <=> Diphosphate + dTDP-glucose (R02328, EC 2.7.7.24). Catalysed by glucose-1-phosphate thymidylyltransferase: rfbA (AL038_11815).
Step 2: dTDP-glucose => dTDP-4-oxo-6-deoxy-D-glucose. dTDP-glucose <=> dTDP-4-oxo-6-deoxy-D-glucose + H2O (R06513, EC 4.2.1.46). Catalysed by dTDP-glucose 4,6-dehydratase: rfbB (AL038_11820).
Step 3: dTDP-4-oxo-6-deoxy-D-glucose <=> dTDP-4-dehydro-beta-L-rhamnose (R06514, EC 5.1.3.13). Catalysed by dTDP-4-dehydrorhamnose 3,5-epimerase: rfbC (AL038_11810).
Step 4: dTDP-4-dehydro-beta-L-rhamnose => dTDP-L-rhamnose. dTDP-L-rhamnose + NADP+ <=> dTDP-4-dehydro-beta-L-rhamnose + NADPH + H+ (R02777, EC 1.1.1.133). Catalysed by dTDP-4-dehydrorhamnose reductase: rfbD (AL038_11865).

UDP-MurNAc biosynthesis, anhMurNAc => UDP-MurNAc (module M00996, complete in this genome):
Step 1: 1,6-Anhydro-N-acetyl-beta-muramate => N-Acetylmuramic acid 6-phosphate. ATP + 1,6-Anhydro-N-acetyl-beta-muramate + H2O <=> ADP + N-Acetylmuramic acid 6-phosphate (R12755, EC 2.7.1.170). Catalysed by anhydro-N-acetylmuramic acid kinase: AL038_16380.
Step 2: N-Acetylmuramic acid 6-phosphate => N-Acetylmuramate. N-Acetylmuramic acid 6-phosphate + H2O <=> N-Acetylmuramate + Orthophosphate (R11785, EC 3.1.3.105). Catalysed by N-acetyl-D-muramate 6-phosphate phosphatase: gph (AL038_04140).
Step 3: N-Acetylmuramate => N-Acetylmuramic acid alpha-1-phosphate. N-Acetylmuramate + ATP <=> N-Acetylmuramic acid alpha-1-phosphate + ADP (R11024, EC 2.7.1.221). Catalysed by N-acetylmuramate 1-kinase: AL038_10305.
Step 4: N-Acetylmuramic acid alpha-1-phosphate => UDP-N-acetylmuramate. N-Acetylmuramic acid alpha-1-phosphate + UTP <=> UDP-N-acetylmuramate + Diphosphate (R11025, EC 2.7.7.99). Catalysed by N-acetyl-alpha-D-muramate 1-phosphate uridylyltransferase: AL038_08470.

UDP-Glc biosynthesis, Glc => UDP-Glc (module M00549, complete in this genome):
Step 1: alpha-D-Glucose => alpha-D-Glucose 6-phosphate. ATP + alpha-D-Glucose <=> ADP + alpha-D-Glucose 6-phosphate (R01786, EC 2.7.1.2). Catalysed by glucokinase: AL038_03135, glk (AL038_08080).
Step 2: alpha-D-Glucose 6-phosphate => D-Glucose 1-phosphate. D-Glucose 1-phosphate <=> alpha-D-Glucose 6-phosphate (R00959, EC 5.4.2.2). Catalysed by phosphoglucomutase: AL038_09905; phosphomannomutase / phosphoglucomutase: AL038_13675.
Step 3: D-Glucose 1-phosphate => UDP-glucose. UTP + D-Glucose 1-phosphate <=> Diphosphate + UDP-glucose (R00289, EC 2.7.7.9). Catalysed by UTP--glucose-1-phosphate uridylyltransferase: galU (AL038_11515).

UDP-GlcA/GalA biosynthesis, UDP-Glc => UDP-GlcA => UDP-GalA (module M00999, complete in this genome):
Step 1: UDP-glucose => UDP-glucuronate. UDP-glucose + H2O + 2 NAD+ <=> UDP-glucuronate + 2 NADH + 2 H+ (R00286, EC 1.1.1.22). Catalysed by UDPglucose 6-dehydrogenase: AL038_00350.
Step 2: UDP-glucuronate <=> UDP-D-galacturonate (R01385, EC 5.1.3.6). Catalysed by UDP-glucuronate 4-epimerase: AL038_07220.

UDP-Galf biosynthesis, UDP-Glc => UDP-Galf (module M01004, complete in this genome):
Step 1: UDP-glucose <=> UDP-alpha-D-galactose (R00291, EC 5.1.3.2). Catalysed by UDP-glucose 4-epimerase: galE (AL038_12205).
Step 2: UDP-alpha-D-galactose <=> UDP-alpha-D-galactofuranose (R00505, EC 5.4.99.9). Catalysed by UDP-galactopyranose mutase: glf (AL038_17895).

CMP-KDO biosynthesis, ribulose-5P => CMP-KDO (module M00063, partly present):
Step 1: D-Ribulose 5-phosphate => D-Arabinose 5-phosphate. D-Arabinose 5-phosphate <=> D-Ribulose 5-phosphate (R01530, EC 5.3.1.13). Catalysed by arabinose-5-phosphate isomerase: AL038_04875.
Step 2: D-Arabinose 5-phosphate => 3-Deoxy-D-manno-octulosonate 8-phosphate. 3-Deoxy-D-manno-octulosonate 8-phosphate + Orthophosphate <=> Phosphoenolpyruvate + D-Arabinose 5-phosphate + H2O (R03254, EC 2.5.1.55). Catalysed by 2-dehydro-3-deoxyphosphooctonate aldolase (KDO 8-P synthase): kdsA (AL038_07595).
Step 3: 3-Deoxy-D-manno-octulosonate 8-phosphate => 3-Deoxy-D-manno-octulosonate. Reaction R03350. No gene is listed for this step.
Step 4: 3-Deoxy-D-manno-octulosonate => CMP-3-deoxy-D-manno-octulosonate. CTP + 3-Deoxy-D-manno-octulosonate <=> Diphosphate + CMP-3-deoxy-D-manno-octulosonate (R03351, EC 2.7.7.38). Catalysed by 3-deoxy-manno-octulosonate cytidylyltransferase (CMP-KDO synthetase): kdsB (AL038_01575).

GDP-DDmanHep biosynthesis, sedoheptulose-7P => GDP-DDmanHep (module M01028, partly present):
Step 1: Sedoheptulose 7-phosphate <=> D-glycero-alpha-D-manno-Heptose 7-phosphate (R09769, EC 5.3.1.28). Catalysed by D-sedoheptulose 7-phosphate isomerase: AL038_12200.
Step 2: D-glycero-alpha-D-manno-Heptose 7-phosphate => D-glycero-alpha-D-manno-Heptose 1,7-bisphosphate. Reaction R09770. No gene is listed for this step.
Step 3: D-glycero-alpha-D-manno-Heptose 1,7-bisphosphate => D-glycero-alpha-D-manno-Heptose 1-phosphate. D-glycero-alpha-D-manno-Heptose 1,7-bisphosphate + H2O <=> D-glycero-alpha-D-manno-Heptose 1-phosphate + Orthophosphate (R09771, EC 3.1.3.83). Catalysed by D-glycero-D-manno-heptose 1,7-bisphosphate phosphatase: gmhB.
Step 4: D-glycero-alpha-D-manno-Heptose 1-phosphate => GDP-D-glycero-alpha-D-manno-heptose. Reaction R09772. No gene is listed for this step.

UDP-GalNAcA biosynthesis, UDP-GlcNAc => UDP-GalNAcA (module M01036, partly present):
Step 1: UDP-N-acetyl-alpha-D-glucosamine => UDP-N-acetyl-2-amino-2-deoxy-D-glucuronate. UDP-N-acetyl-alpha-D-glucosamine + 2 NAD+ + H2O <=> UDP-N-acetyl-2-amino-2-deoxy-D-glucuronate + 2 NADH + 2 H+ (R00421, EC 1.1.1.136). Catalysed by UDP-N-acetyl-D-glucosamine/UDP-N-acetyl-D-galactosamine dehydrogenase: AL038_10960.
Step 2: UDP-N-acetyl-2-amino-2-deoxy-D-glucuronate <=> UDP-N-acetyl-D-galactosaminuronic acid. Reaction R08706. No gene is listed for this step.
Step 3: From the substrate of step 1: UDP-N-acetyl-alpha-D-glucosamine <=> UDP-N-acetyl-D-galactosamine. Reaction R00418. No gene is listed for this step.
Step 4: UDP-N-acetyl-D-galactosamine => UDP-N-acetyl-D-galactosaminuronic acid. UDP-N-acetyl-D-galactosamine + 2 NAD+ + H2O <=> UDP-N-acetyl-D-galactosaminuronic acid + 2 NADH + 2 H+ (R06894, EC 1.1.1.-). Catalysed by UDP-N-acetyl-D-glucosamine/UDP-N-acetyl-D-galactosamine dehydrogenase: AL038_10960.

Further reactions:
* CDP-4-dehydro-6-deoxy-D-glucose => CDP-4-dehydro-3,6-dideoxy-D-glucose. CDP-4-dehydro-3,6-dideoxy-D-glucose + NAD+ + H2O <=> CDP-4-dehydro-6-deoxy-D-glucose + NADH + H+ (R03391, EC 1.17.1.1). Catalysed by CDP-4-dehydro-6-deoxyglucose reductase, E3: AL038_12950.
* CDP-4-dehydro-6-deoxy-D-glucose => CDP-4-dehydro-3,6-dideoxy-D-glucose. CDP-4-dehydro-3,6-dideoxy-D-glucose + NADP+ + H2O <=> CDP-4-dehydro-6-deoxy-D-glucose + NADPH + H+ (R03392, EC 1.17.1.1). Catalysed by CDP-4-dehydro-6-deoxyglucose reductase, E3: AL038_12950.
* CDP-3,6-dideoxy-D-glucose <=> CDP-3,6-dideoxy-D-mannose (R04266, EC 5.1.3.10). Catalysed by CDP-paratose 2-epimerase: AL038_14615.
* UDP-2-acetamido-2-deoxy-alpha-D-ribo-hex-3-uluronate => UDP-2-acetamido-3-amino-2,3-dideoxy-alpha-D-glucuronate. UDP-2-acetamido-2-deoxy-alpha-D-ribo-hex-3-uluronate + L-Glutamate <=> UDP-2-acetamido-3-amino-2,3-dideoxy-alpha-D-glucuronate + 2-Oxoglutarate (R10141, EC 2.6.1.98). Catalysed by UDP-2-acetamido-2-deoxy-ribo-hexuluronate aminotransferase: AL038_01195.
* D-Mannose 6-phosphate <=> D-Mannose 1-phosphate (R01818, EC 5.4.2.8). Catalysed by phosphomannomutase / phosphoglucomutase: AL038_13675.
* UDP-glucuronate => UDP-D-xylose. UDP-glucuronate <=> UDP-D-xylose + CO2 (R01384, EC 4.1.1.35). Catalysed by UDP-glucuronate decarboxylase: AL038_14600.
* D-Glucose 1-phosphate => ADP-glucose. ATP + D-Glucose 1-phosphate <=> Diphosphate + ADP-glucose (R00948, EC 2.7.7.27). Catalysed by glucose-1-phosphate adenylyltransferase: glgC (AL038_17920).
* GDP-mannose <=> GDP-L-galactose (R00889, EC 5.1.3.18). Catalysed by GDP-D-mannose 3', 5'-epimerase: AL038_05740.
* GDP-mannose <=> GDP-L-gulose (R07672, EC 5.1.3.18). Catalysed by GDP-D-mannose 3', 5'-epimerase: AL038_05740.
* alpha-D-Glucose 6-phosphate <=> D-Fructose 6-phosphate (R13199, EC 5.3.1.9). Catalysed by glucose-6-phosphate isomerase: AL038_08870.
* UDP-L-arabinose <=> UDP-L-arabinofuranose (R09009, EC 5.4.99.9). Catalysed by UDP-galactopyranose mutase: glf.
* N-Acetyl-D-glucosamine => N-Acetyl-alpha-D-glucosamine 1-phosphate. N-Acetyl-D-glucosamine + ATP <=> N-Acetyl-alpha-D-glucosamine 1-phosphate + ADP (R08968, EC 2.7.1.162, 2.7.1.-). Catalysed by N-acetylmuramate 1-kinase: AL038_10305.

Modules complete in this genome:
* ADP-LDmanHep biosynthesis, sedoheptulose-7P => ADP-LDmanHep (M00064)
* UDP-Glc biosynthesis, Glc => UDP-Glc (M00549)
* dTDP-L-Rha biosynthesis, Glc-1P => dTDP-L-Rha (M00793)
* UDP-GlcNAc biosynthesis, prokaryotes, Fru-6P => UDP-GlcNAc (M00909)
* UDP-MurNAc biosynthesis, Fru-6P => UDP-MurNAc (M00995)
* UDP-GlcA/GalA biosynthesis, UDP-Glc => UDP-GlcA => UDP-GalA (M00999)
* UDP-MurNAc biosynthesis, anhMurNAc => UDP-MurNAc (M00996)
* UDP-Galf biosynthesis, UDP-Glc => UDP-Galf (M01004)
